AGORA2 Helicobacter pylori NQ352: Folate metabolism
Organism: Helicobacter pylori NQ352
22 reactions and 17 genes.
Reactions are grouped by the subsystem they have in other AGORA2 strains.

- chorismate + L-glutamine -> 4-amino-4-deoxychorismate + L-glutamate in the cytoplasm. 4-amino-4-deoxychorismate synthase (EC 2.6.1.85), encoded by HPNQ352_RS05315 or HPNQ352_RS05315 or HPNQ352_RS04740.
- 4-amino-4-deoxychorismate -> 4-Aminobenzoate + H+ + Pyruvate in the cytoplasm. 4-aminobenzoate synthase (EC 4.1.3.38), encoded by HPNQ352_RS04740.
- 2-Amino-4-hydroxy-6-hydroxymethyl-7,8-dihydropteridine + 4-Aminobenzoate -> Dihydropteroate + H2O in the cytoplasm. dihydropteroate synthase (EC 2.5.1.15), encoded by WP_000636116.1 or HPNQ352_RS08295 or WP_000570906.1.
- ATP + Dihydropteroate + L-glutamate -> ADP + 7,8-Dihydrofolate + H+ + phosphate in the cytoplasm. dihydrofolate synthase (EC 6.3.2.12), encoded by HPNQ352_RS02855 and HPNQ352_RS02855.
- 7,8-Dihydrofolate + NADP+ <-> Folate + NADPH in the cytoplasm. dihydrofolate reductase (EC 1.5.1.3), encoded by HPNQ352_RS08295.
- 7,8-Dihydrofolate + H+ + NADPH <-> NADP+ + 5,6,7,8-Tetrahydrofolate in the cytoplasm. Dihydrofolate Reductase (EC 1.5.1.3), encoded by HPNQ352_RS08295.
- 5-formyltetrahydrofolate(2-) + L-glutamate <-> H+ + N-Formyl-L-glutamate + 5,6,7,8-Tetrahydrofolate in the cytoplasm. 5-Formyltetrahydrofolate:L-glutamate N-formiminotransferase, encoded by HPNQ352_RS01860 or WP_001223439.1.
- ATP + L-glutamate + 5,6,7,8-Tetrahydrofolate -> ADP + H+ + phosphate + Tetrahydrofolyl-[Glu](2) in the cytoplasm. TetrahydrofolateL-glutamate gamma-ligase (ADP-forming) (EC 6.3.2.17), encoded by HPNQ352_RS02855 and HPNQ352_RS02855.
- 5-Formiminotetrahydrofolate + L-glutamate <-> N-Formimidoyl-L-glutamate + H+ + 5,6,7,8-Tetrahydrofolate in the cytoplasm. Glutamate formiminotransferase (EC 2.1.2.5) @ Glutamate formyltransferase, encoded by WP_001223439.1 or HPNQ352_RS01860.
- 2-Amino-4-hydroxy-6-hydroxymethyl-7,8-dihydropteridine diphosphate + 4-Aminobenzoate -> Dihydropteroate + Diphosphate in the cytoplasm. dihydropteroate synthase (EC 2.5.1.15), encoded by HPNQ352_RS08295 or WP_000636116.1 or WP_000570906.1.
- 10-Formyltetrahydrofolate + ATP + 4 L-glutamate -> 10-formyltetrahydrofolate-[Glu](5) + ADP + 3 H2O + H+ + phosphate in the cytoplasm. Folylpolyglutamate Synthetase (10Fthf) (EC 6.3.2.17), encoded by HPNQ352_RS02855 and HPNQ352_RS02855.
- meso-2,6-Diaminoheptanedioate + H2O + NADP+ <-> H+ + L-2-Amino-6-oxopimelate + NADPH + Ammonium in the cytoplasm. Meso-diaminopimelate D-dehydrogenase (EC 1.4.1.16), encoded by WP_000289170.1.
- Dihydroneopterin -> 2-Amino-4-hydroxy-6-hydroxymethyl-7,8-dihydropteridine + glycolaldehyde in the cytoplasm. dihydroneopterin aldolase (EC 4.1.2.25), encoded by HPNQ352_RS07790 or WP_000850849.1 or HPNQ352_RS06255.
- 2-Amino-4-hydroxy-6-hydroxymethyl-7,8-dihydropteridine + ATP -> 2-Amino-4-hydroxy-6-hydroxymethyl-7,8-dihydropteridine diphosphate + AMP + H+ in the cytoplasm. 2-amino-4-hydroxy-6-hydroxymethyldihydropteridine diphosphokinase (EC 2.7.6.3), encoded by HPNQ352_RS07100.
- 5-Methyltetrahydrofolate + NADP+ <-> 2 H+ + 5,10-Methylenetetrahydrofolate + NADPH in the cytoplasm. methylenetetrahydrofolate reductase NADPH2 (EC 1.5.1.20), no gene assigned.
- 5,10-Methylenetetrahydrofolate + NADP+ <-> 5,10-Methenyltetrahydrofolate + NADPH in the cytoplasm. Methylenetetrahydrofolate Dehydrogenase (NADP) (EC 1.5.1.5), encoded by HPNQ352_RS03650 and HPNQ352_RS03650.
- H2O + 5,10-Methenyltetrahydrofolate <-> 10-Formyltetrahydrofolate + H+ in the cytoplasm. Methenyltetrahydrofolate Cyclohydrolase (EC 3.5.4.9), encoded by HPNQ352_RS03650 and HPNQ352_RS03650.
- 10-Formyltetrahydrofolate + H2O -> Formate + H+ + 5,6,7,8-Tetrahydrofolate in the cytoplasm. formyltetrahydrofolate deformylase (EC 3.5.1.10), encoded by HPNQ352_RS01635 or WP_000889257.1.
- GTP + H2O -> Formamidopyrimidine nucleoside triphosphate in the cytoplasm. GTP 7, 8-8, 9-Dihydrolase (EC 3.5.4.16), encoded by HPNQ352_RS05595.
- Formamidopyrimidine nucleoside triphosphate + H2O -> 2,5-Diaminopyrimidine nucleoside triphosphate + Formate + H+ in the cytoplasm. Formamidopyrimidine Nucleoside Triphosphate 7, 8-8, 9-Dihydrolase (EC 3.5.4.16), encoded by HPNQ352_RS05595.
- 2,5-Diaminopyrimidine nucleoside triphosphate -> 2,5-Diamino-6-(5-triphosphoryl-3,4-trihydroxy-2-oxopentyl)- amino-4-oxopyrimidine in the cytoplasm. GTP 7, 8-8, 9-Dihydrolase (EC 3.5.4.16), encoded by HPNQ352_RS05595.
- 7,8-dihydroneopterin 3-triphosphate(4-) + H2O -> 2,5-Diamino-6-(5-triphosphoryl-3,4-trihydroxy-2-oxopentyl)- amino-4-oxopyrimidine in the cytoplasm. 2-Amino-4-Hydroxy-6- (Erythro-1, 2, 3-Trihydroxypropyl) Dihydropteridine Triphosphate 7, 8-8, 9-Dihydrolase (EC 3.5.4.16), encoded by HPNQ352_RS05595.